One subsystem of EMBL GEMs Anaerotruncus colihominis DSM 17241, a genome-scale metabolic model of Anaerotruncus colihominis DSM 17241: 9 reactions and 9 genes.
The model file names no subsystems; reactions are grouped by the subsystem or pathway that their identifiers have in BiGG, VMH, KEGG or MetaCyc, so a group may be only a fragment of its pathway.

- Acetate + ATP ⇌ Acetyl phosphate + ADP in the cytosol. Acetate kinase (EC 2.7.2.15), encoded by NQ528_RS13485 or NQ528_RS04750.
- L-Lactate ⇌ D-Lactate in the cytosol. Lactate racemase (EC 5.1.2.1), encoded by NQ528_RS02735.
- D-Lactate + Nicotinamide adenine dinucleotide ⇌ H+ + Nicotinamide adenine dinucleotide - reduced + Pyruvate in the cytosol. D-lactate dehydrogenase (EC 1.1.1.28), encoded by NQ528_RS10790.
- H+ + H2O + 1.5 O2 + Phosphate + Pyruvate → Acetyl phosphate + CO2 + 2 Hydrogen peroxide in the cytosol. Pyruvate Oxidase (2), no gene assigned.
- Reduced glutathione + D-Lactaldehyde + Nicotinamide adenine dinucleotide ⇌ H+ + (R)-S-Lactoylglutathione + Nicotinamide adenine dinucleotide - reduced in the cytosol. D-Lactaldehyde NAD+ oxidoreductase (glutathione-formylating), encoded by NQ528_RS16430.
- H+ + Oxaloacetate → CO2 + Pyruvate in the cytosol. Oxaloacetate decarboxylase (EC 4.1.1.3), encoded by eda or NQ528_RS15615.
- Acetaldehyde + Coenzyme A + Nicotinamide adenine dinucleotide ⇌ Acetyl-CoA + H+ + Nicotinamide adenine dinucleotide - reduced in the cytosol. Acetaldehyde dehydrogenase (acetylating) (EC 1.2.1.10), encoded by WP_082189754.1.
- Acetaldehyde + H+ + Nicotinamide adenine dinucleotide - reduced → Ethanol + Nicotinamide adenine dinucleotide in the cytosol. Alcohol dehydrogenase  reverse rxn  acetaldehyde   ethanol (EC 1.1.1.71), encoded by NQ528_RS14355.
- Ethanol + Nicotinamide adenine dinucleotide ⇌ Acetaldehyde + H+ + Nicotinamide adenine dinucleotide - reduced in the cytosol. Alcohol dehydrogenase (ethanol) (EC 1.1.1.71), encoded by NQ528_RS14355 or WP_082189754.1.

Genes: WP_082189754.1, NQ528_RS13485, NQ528_RS04750, NQ528_RS14355, NQ528_RS02735, NQ528_RS16430, NQ528_RS10790, eda, NQ528_RS15615

Subsystem: Pyruvate metabolism